# Cardiolipin Biosynthesis CL(12:0/a-15:0/a-17:0/25:0) (SMP0192249)

Organism: Homo sapiens
Category: Metabolite Pathway / Metabolic

## Summary
Cardiolipin (CL) is an important component of the inner mitochondrial membrane where it constitutes about 20% of the total lipid composition. It is essential for the optimal function of numerous enzymes that are involved in mitochondrial energy metabolism (Wikipedia). Cardiolipin biosynthesis occurs mainly in the mitochondria, but there also exists an alternative synthesis route for CDP-diacylglycerol that takes place in the endoplasmic reticulum. This second route may supplement this pathway. All membrane-localized enzymes are coloured dark green in the image. First, dihydroxyacetone phosphate (or glycerone phosphate) from glycolysis is used by the cytosolic enzyme glycerol-3-phosphate dehydrogenase [NAD(+)] to synthesize sn-glycerol 3-phosphate. Second, the mitochondrial outer membrane enzyme glycerol-3-phosphate acyltransferase esterifies an acyl-group to the sn-1 position of sn-glycerol 3-phosphate to form 1-acyl-sn-glycerol 3-phosphate (lysophosphatidic acid or LPA). Third, the enzyme 1-acyl-sn-glycerol-3-phosphate acyltransferase converts LPA into phosphatidic acid (PA or 1,2-diacyl-sn-glycerol 3-phosphate) by esterifying an acyl-group to the sn-2 position of the glycerol backbone. PA is then transferred to the inner mitochondrial membrane to continue cardiolipin synthesis. Fourth, magnesium-dependent phosphatidate cytidylyltransferase catalyzes the conversion of PA into CDP-diacylglycerol. Fifth, CDP-diacylglycerol--glycerol-3-phosphate 3-phosphatidyltransferase synthesizes phosphatidylglycerophosphate (PGP). Sixth, phosphatidylglycerophosphatase and protein-tyrosine phosphatase dephosphorylates PGP to form phosphatidylglycerol (PG). Last, cardiolipin synthase catalyzes the synthesis of cardiolipin by transferring a phosphatidyl group from a second CDP-diacylglycerol to PG. It requires a divalent metal cation cofactor.

## References
PMID 16678169, PMID 21173190, PMID 22409430, PMID 16460752, PMID 24549054, PMID 7772607, PMID 14702039, PMID 17974005